Aflatoxin biosynthesis in Sulfolobus islandicus (strain M.16.27)
Subsystem of Path2Models BMID000000141054, a genome-scale metabolic model of Sulfolobus islandicus (strain M.16.27). It holds 1 reaction and 3 genes.
The model assigns no subsystems; reactions are grouped by the KEGG pathway of their KEGG reaction, so a group may be only a fragment of its pathway. Arrows are two-way because the pipeline did not curate directions.

- H(+) + malonyl-CoA(5-) + ADP + phosphate <-> acetyl-CoA(4-) + ATP + bicarbonate in the intracellular. Acetyl-CoA:carbon-dioxide ligase (ADP-forming) (EC 6.4.1.2), encoded by M1627_RS01250 or M1627_RS01255 or M1627_RS01260. KEGG R00742.